One subsystem of Lactobacillus sakei strain RI-404 (Tjmoutinho/Lactobacillus), a genome-scale metabolic model of Latilactobacillus sakei: 16 reactions and 17 genes.
The model file names no subsystems; reactions are grouped by the subsystem or pathway that their identifiers have in BiGG, VMH, KEGG or MetaCyc, so a group may be only a fragment of its pathway.

reaction | equation | compartment | EC | gene rule | PMID
CDP-3,6-dideoxy-D-glucose 2-epimerase | CDPparatose <=> CDPtyvelose | cytosol | 5.1.3.10 | 1599__SBML_DOT(SBML_DOT__peg_._623 | -
N-Acetyl-D-glucosamine 1-phosphate 1,6-phosphomutase | N-Acetyl-D-glucosamine 6-phosphate <=> N-Acetyl-D-glucosamine1-phosphate | cytosol | 5.4.2.3 | 1599__SBML_DOT(SBML_DOT__peg_._382 | -
UTP:N-acetyl-alpha-D-glucosamine-1-phosphate uridylyltransferase | UTP + N-Acetyl-D-glucosamine1-phosphate <=> PPi + UDP-N-acetylglucosamine | cytosol | 2.7.7.23 | 1599__SBML_DOT(SBML_DOT__peg_._1347 and 1599__SBML_DOT(SBML_DOT__peg_._1347 | -
UDP-N-acetyl-D-glucosamine 2-epimerase | H2O + UDP-N-acetylglucosamine => UDP + N-Acetyl-D-mannosamine | cytosol | 3.2.1.183, 5.1.3.14 | 1599__SBML_DOT(SBML_DOT__peg_._623 | -
ATP:N-acyl-D-mannosamine 6-phosphotransferase | ATP + N-Acetyl-D-mannosamine <=> ADP + H+ + N-Acetylmannosamine 6-phosphate | cytosol | 2.7.1.60 | 1599__SBML_DOT(SBML_DOT__peg_._867 | -
N-Acetyl-D-glucosamine 6-phosphate 2-epimerase | N-Acetyl-D-glucosamine 6-phosphate <=> N-Acetylmannosamine 6-phosphate | cytosol | 5.1.3.9 | 1599__SBML_DOT(SBML_DOT__peg_._1344 | -
UDP-N-acetyl-D-glucosamine 4-epimerase | UDP-N-acetylglucosamine <=> UDP-N-acetyl-D-galactosamine | cytosol | 5.1.3.2, 5.1.3.7 | 1599__SBML_DOT(SBML_DOT__peg_._1074 or 1599__SBML_DOT(SBML_DOT__peg_._351 | -
UDP-N-acetyl-D-glucosamine 2-epimerase | UDP-N-acetylglucosamine <=> UDP-N-acetyl-D-mannosamine | cytosol | 5.1.3.14 | 1599__SBML_DOT(SBML_DOT__peg_._623 | -
Phosphoenolpyruvate:UDP-N-acetyl-D-glucosamine 1-carboxyvinyl-transferase | UDP-N-acetylglucosamine + Phosphoenolpyruvate <=> Phosphate + UDP-N-acetylglucosamine enolpyruvate | cytosol | 2.5.1.7 | 1599__SBML_DOT(SBML_DOT__peg_._1331 or 1599__SBML_DOT(SBML_DOT__peg_._1766 | -
UDP-N-acetylmuramate:NADP+ oxidoreductase | NADP + UDP-MurNAc <=> NADPH + H+ + UDP-N-acetylglucosamine enolpyruvate | cytosol | 1.1.1.158, 1.3.1.98 | 1599__SBML_DOT(SBML_DOT__peg_._1556 | -
N-Acetyl-D-glucosamine-6-phosphate amidohydrolase | H2O + N-Acetyl-D-glucosamine 6-phosphate <=> Acetate + D-Glucosamine phosphate | cytosol | 3.5.1.25 | 1599__SBML_DOT(SBML_DOT__peg_._1279 | -
D-glucosamine-6-phosphate aminohydrolase (ketol isomerizing) | H2O + D-Glucosamine phosphate => NH3 + D-fructose-6-phosphate | cytosol | 3.5.99.6 | 1599__SBML_DOT(SBML_DOT__peg_._1028 | -
ATP:D-glucosamine 6-phosphotransferase | ATP + GLUM <=> ADP + H+ + D-Glucosamine phosphate | cytosol | 2.7.1.1, 2.7.1.8 | 1599__SBML_DOT(SBML_DOT__peg_._1904 | -
D-Glucosamine 1-phosphate 1,6-phosphomutase | D-Glucosamine1-phosphate <=> D-Glucosamine phosphate | cytosol | 5.4.2.10 | 1599__SBML_DOT(SBML_DOT__peg_._1535 or 1599__SBML_DOT(SBML_DOT__peg_._48 | -
Acetyl-CoA:D-glucosamine-1-phosphate N-acetyltransferase | Acetyl-CoA + D-Glucosamine1-phosphate => CoA + H+ + N-Acetyl-D-glucosamine1-phosphate | cytosol | 2.3.1.157 | 1599__SBML_DOT(SBML_DOT__peg_._1347 and 1599__SBML_DOT(SBML_DOT__peg_._1347 | -
ATP:D-galacturonate 1-phosphotransferase | ATP + D-Galacturonate <=> ADP + H+ + D-Galacturonate 1-phosphate | cytosol | 2.7.1.44 | 1599__SBML_DOT(SBML_DOT__peg_._1519 | -

Genes: 1599__SBML_DOT, SBML_DOT__peg_._623, SBML_DOT__peg_._1074, SBML_DOT__peg_._351, SBML_DOT__peg_._382, SBML_DOT__peg_._1279, SBML_DOT__peg_._867, SBML_DOT__peg_._1028, SBML_DOT__peg_._1904, SBML_DOT__peg_._1344, SBML_DOT__peg_._1556, SBML_DOT__peg_._1331, SBML_DOT__peg_._1766, SBML_DOT__peg_._1347, SBML_DOT__peg_._1519, SBML_DOT__peg_._1535, SBML_DOT__peg_._48

Subsystem: Amino sugar and nucleotide sugar metabolism